GCA_002959915.1 (dienerlab/2026_strain_course): ethylene glycol degradation
Organism: an organism or community that the file does not name
6 reactions and 2 genes.

1. 1,2-Ethanediol:NAD+ oxidoreductase (rxn01305_c0), EC 1.1.1.77
   NAD + 1,2-Ethanediol <=> H+ + NADH + Glycolaldehyde  (cytosol)
   Genes: PPDE01000009_1_109
   KEGG R01781; MetaNetX MNXR107167

2. glycolaldehyde:NAD+ oxidoreductase (rxn00979_c0), EC 1.2.1.21
   H2O + NAD + Glycolaldehyde <=> 2 H+ + NADH + Glycolate  (cytosol)
   Genes: PPDE01000006_1_64
   KEGG R01333; MetaNetX MNXR100060

3. Propane-1,2-diol:NAD+ oxidoreductase (rxn01615_c0), EC 1.1.1.77
   NAD + 1,2-Propanediol <=> H+ + NADH + L-Lactaldehyde  (cytosol)
   Genes: PPDE01000009_1_109
   KEGG R02257; MetaNetX MNXR107413

4. (S)-lactaldehyde:NAD+ oxidoreductase (rxn01053_c0), EC 1.2.1.21
   H2O + NAD + L-Lactaldehyde => 2 H+ + L-Lactate + NADH  (cytosol)
   Genes: PPDE01000006_1_64
   KEGG R01446; MetaNetX MNXR101018

5. (S)-Propane-1,2-diol:NAD+ oxidoreductase (rxn15317_c0), EC 1.1.1.77
   NAD + (2S)-propane-1,2-diol <=> H+ + NADH + L-Lactaldehyde  (cytosol)
   Genes: PPDE01000009_1_109

6. (R)-Propane-1,2-diol:NAD+ oxidoreductase (rxn02209_c0), EC 1.1.1.77
   NAD + (R)-1,2-Propanediol <=> H+ + NADH + D-Lactaldehyde  (cytosol)
   Genes: PPDE01000009_1_109
   KEGG R03080; MetaNetX MNXR95713

Genes: PPDE01000006_1_64, PPDE01000009_1_109